AGORA 1.03 Paenibacillus daejeonensis DSM 15491, a genome-scale metabolic model of Paenibacillus daejeonensis DSM 15491: subsystems with one or two reactions

Methane metabolism
- D-arabino-6-Phospho-hex-3-ulose ⇌ D-Fructose 6-phosphate in the cytosol. 6-phospho-3-hexuloisomerase, encoded by g.29647.CDS.4048 or g.29647.CDS.1001.
- (2R)-O-phospho-3-sulfolactic acid ⇌ H+ + Phosphoenolpyruvate + Sulfite in the cytosol. (2R)-O-phospho-3-sulfolactate sulfo-lyase, encoded by g.29647.CDS.4283.

Nucleotide sugar metabolism
- dTTP + D-Glucose 1-phosphate + H+ → dTDP-glucose(2-) + Diphosphate in the cytosol. Glucose-1-Phosphate Thymidylyltransferase (EC 2.7.7.24), encoded by g.29647.CDS.3011.
- dTDP-glucose(2-) → dTDP-4-dehydro-6-deoxy-alpha-D-glucose(2-) + H2O in the cytosol. DTDPglucose 4, 6-Dehydratase (EC 4.2.1.46), encoded by g.29647.CDS.3606.

Ascorbate and aldarate metabolism
- D-Galactarate → 5-Dehydro-4-deoxy-D-glucarate + H2O in the cytosol. galactarate dehydratase (EC 4.2.1.42), encoded by g.29647.CDS.3606.

tRNA Charging
- L-Glutamyl-tRNA(Glu) + H+ + NADPH → L-Glutamate 1-semialdehyde + NADP+ + tRNA (Glu) in the cytosol. glutamyl-tRNA reductase (EC 1.2.1.70), encoded by g.29647.CDS.6215.
- ATP + L-glutamate(1-) + tRNA (Glu) → AMP + L-Glutamyl-tRNA(Glu) + Diphosphate in the cytosol. Glutamyl-tRNA synthetase (EC 6.1.1, 6.1.1.17, 6.1.1.24), encoded by g.29647.CDS.1902.

Biosynthesis of siderophore group nonribosomal peptides
- H2O + Isochorismate → 2,3-Dihydro-2,3-dihydroxybenzoate + pyruvate in the cytosol. isochorismatase (EC 3.3.2.1), encoded by g.29647.CDS.3580 or g.29647.CDS.3699 or g.29647.CDS.3246.
- Isochorismate → pyruvate + Salicylic acid, o-Hydroxybenzoic acid in the cytosol. Isochorismate pyruvate-lyase (salicylate-forming), encoded by g.29647.CDS.4203.

Squalene and cholesterol synthesis
- Isopentenyl diphosphate ⇌ Dimethylallyl diphosphate in the cytosol. Isopentenyl-Diphosphate D-Isomerase (EC 5.3.3.2), encoded by g.29647.CDS.6401.
- ATP + (R)-mevalonate → (R)-5-phosphonatomevalonate(3-) + ADP + H+ in the cytosol. Mevalonate Kinase (ATP) Cytosol, encoded by g.29647.CDS.2046 or g.29647.CDS.2272.

Taurine and hypotaurine metabolism
- L-cysteate(1-) + H+ → CO2 + Taurine in the cytosol. 3-Sulfoalanine Carboxy-Lyase (EC 4.1.1.15, 4.1.1.29), encoded by g.29647.CDS.783 or g.29647.CDS.5678.

Benzoate degradation
- cis,cis-Muconate + H+ ⇌ mucolactone in the cytosol. muconate cycloisomerase (EC 5.5.1.1), encoded by g.29647.CDS.1824.
- 5-Oxo-4,5-dihydrofuran-2-acetate + H2O → 3-Oxoadipate + H+ in the cytosol. 3-oxoadipate enol-lactone hydrolase (EC 3.1.1.24), encoded by g.29647.CDS.679 or g.29647.CDS.259.

O-Glycan degradation
- GT1b + H2O → N-acetylneuraminate + GD1b in the cytosol. Sialidase, Cytosol (Neu2), encoded by g.29647.CDS.3850 or g.29647.CDS.4751 or g.29647.CDS.3817 or g.29647.CDS.2029 or g.29647.CDS.2945.

Naphthalene degradation
- 2-Methylnaphthalene + Fumarate → Naphthyl-2-methyl-succinic acid in the cytosol. Spore photoproduct lyase (EC 4.1.99.-), encoded by g.29647.CDS.4203.

Vitamin A metabolism
- NAD+ + All-trans-Retinol ⇌ H+ + NADH + All-trans-Retinal in the cytosol. Retinol Dehydrogenase (All-Trans) (EC 1.1.1.1, 1.1.1.105), encoded by g.29647.CDS.5691 or g.29647.CDS.4692 or g.29647.CDS.4873 or g.29647.CDS.3487 or g.29647.CDS.1477.

Lipoate metabolism
- ATP + Lipoate ⇌ lipoyl-AMP(1-) + Diphosphate in the cytosol. RE1944 (EC 2.7.7.63, 6.3.1.20), encoded by g.29647.CDS.2091.

Carbon fixation in photosynthetic organisms
- H2O + Sedoheptulose 1,7-bisphosphate → phosphate + Sedoheptulose 7-phosphate in the cytosol. Sedoheptulose 1,7-bisphosphate 1-phosphohydrolase, encoded by g.29647.CDS.6148 or g.29647.CDS.936.

Selenoamino acid metabolism
- H2O + Se-Adenosylselenohomocysteine → Adenosine + Selenohomocysteine in the cytosol. Se-Adenosylselenohomocysteine Hydrolase (EC 3.3.1.1), encoded by g.29647.CDS.3246 or g.29647.CDS.3699 or g.29647.CDS.3580.

Steroid metabolism
- 3beta-hydroxyandrost-5-en-17-one 3-sulfate(1-) + H2O → 3beta-hydroxyandrost-5-en-17-one + H+ + sulfate in the cytosol. Steryl-Sulfatase (EC 3.1.6.2), encoded by g.29647.CDS.3209 or g.29647.CDS.566 or g.29647.CDS.5558.

Others
- H2O + Peptide-L-methionine + Oxidized thioredoxin ⇌ Peptide-L-methionine (R)-S-oxide + Reduced thioredoxin in the cytosol. Peptide-methionine thioredoxin-disulfide S-oxidoreductase, encoded by g.29647.CDS.2168.

Bile acid synthesis
- NAD+ + 5beta-cholestane-3alpha,7alpha,26-triol ⇌ H+ + NADH + 3alpha,7alpha-dihydroxy-5beta-cholestan-26-al in the cytosol. Alcohol Dehydrogenase Bile Acid Biosynthesis, encoded by g.29647.CDS.5691 or g.29647.CDS.4692 or g.29647.CDS.4873 or g.29647.CDS.3487 or g.29647.CDS.1477.